# De Novo Triacylglycerol Biosynthesis TG(i-21:0/i-15:0/i-16:0) (SMP0104140, PW105180)

Organism: Mus musculus
Category: Metabolic

## Description
A triglyceride (TG, triacylglycerol, TAG, or triacylglyceride) is an ester derived from glycerol and three fatty acids. Triglycerides are the main constituents of body fat in humans and other animals, as well as vegetable fat. They are also present in the blood to enable the bidirectional transference of adipose fat and blood glucose from the liver, and are a major component of human skin oils (Wikipedia). De novo biosynthesis of triglycerides is also known as the phosphatidic acid pathway, and it is mainly associated with the liver and adipose tissue. All membrane-localized enzymes are coloured dark green in the image. First, dihydroxyacetone phosphate (or glycerone phosphate) from glycolysis is used by the cytosolic enzyme glycerol-3-phosphate dehydrogenase [NAD(+)] to synthesize sn-glycerol 3-phosphate. Second, the mitochondrial outer membrane enzyme glycerol-3-phosphate acyltransferase esterifies an acyl-group to the sn-1 position of sn-glycerol 3-phosphate to form 1-acyl-sn-glycerol 3-phosphate (lysophosphatidic acid or LPA). The next three steps are localized to the endoplasmic reticulum membrane. The enzyme 1-acyl-sn-glycerol-3-phosphate acyltransferase converts LPA into phosphatidic acid (1,2-diacyl-sn-glycerol 3-phosphate) by esterifying an acyl-group to the sn-2 position of the glycerol backbone. Next, magnesium-dependent phosphatidate phosphatase catalyzes the conversion of phosphatidic acid into diacylglycerol. Last, the enzyme diacylglycerol O-acyltransferase synthesizes triacylglycerol from diacylglycerol and a fatty acyl-CoA.

## Reactions and transport
1. NADH + Dihydroxyacetone phosphate + Hydrogen Ion => NAD + Glycerol 3-phosphate; catalyst: Glycerol-3-phosphate dehydrogenase [NAD(+)], cytoplasmic (Gpd1)
2. Isoheneicosanoyl-CoA + Glycerol 3-phosphate => Coenzyme A + LPA(i-21:0/0:0); catalyst: Glycerol-3-phosphate acyltransferase 1, mitochondrial (Gpam)
3. Transport: LPA(i-21:0/0:0) [Mitochondrial Outer Membrane] => LPA(i-21:0/0:0) [Endoplasmic Reticulum Membrane]
4. Isopentadecanoyl-CoA + LPA(i-21:0/0:0) => Coenzyme A + PA(i-21:0/i-15:0); catalyst: 1-acyl-sn-glycerol-3-phosphate acyltransferase beta (Agpat2)
5. PA(i-21:0/i-15:0) + Water => DG(i-21:0/i-15:0/0:0) + Phosphate; catalyst: Phosphatidate phosphatase LPIN1 (Lpin1)
6. Isohexadecanoyl-CoA + DG(i-21:0/i-15:0/0:0) => Coenzyme A + TG(i-21:0/i-15:0/i-16:0); catalyst: Diacylglycerol O-acyltransferase 1 (Dgat1)

## Linked pathways
Glycolysis via Dihydroxyacetone phosphate

## Proteins
Diacylglycerol O-acyltransferase 1 (Dgat1, Q9Z2A7); Glycerol-3-phosphate acyltransferase 1, mitochondrial (Gpam, Q61586); Phosphatidate phosphatase LPIN1 (Lpin1, Q91ZP3); 1-acyl-sn-glycerol-3-phosphate acyltransferase beta (Agpat2, Q8K3K7); Glycerol-3-phosphate dehydrogenase [NAD(+)], cytoplasmic (Gpd1, P13707)

## Metabolites
Coenzyme A; DG(i-21:0/i-15:0/0:0); Dihydroxyacetone phosphate; Glycerol 3-phosphate; Hydrogen Ion; Isoheneicosanoyl-CoA; Isohexadecanoyl-CoA; Isopentadecanoyl-CoA; LPA(i-21:0/0:0); NAD; NADH; PA(i-21:0/i-15:0); Phosphate; TG(i-21:0/i-15:0/i-16:0); Water